BV (cumbof/muODE): pyrimidine deoxyribonucleotides de novo biosynthesis III
Organism: an organism or community that the file does not name
50 reactions and 11 genes.

1. ATP phosphohydrolase (protein-secreting) (rxn00062_c0), EC 7.1.2.2
   H2O + ATP => H+ + Phosphate + ADP  (cytosol)
   Genes: CP000139_1_3032 or CP000139_1_3594 or CP000139_1_3585 or CP000139_1_4211 or CP000139_1_547

2. NAD+ phosphohydrolase (rxn00076_c0), EC 3.6.1.23, 3.6.1.9
   H2O + NAD => 2 H+ + AMP + Nicotinamide ribonucleotide  (cytosol)
   Genes: CP000139_1_1435 or CP000139_1_2524

3. ATP:2'-deoxy-5-hydroxymethylcytidine-5'-diphosphate phosphotransferase (rxn00107_c0), EC 2.7.4.6
   ATP + 2'-Deoxy-5-hydroxymethylcytidine-5'-diphosphate <=> ADP + 2'-Deoxy-5-hydroxymethylcytidine-5'-triphosphate  (cytosol)
   Genes: CP000139_1_484

4. ATP:5-hydroxymethyldeoxycytidylate phosphotransferase (rxn00108_c0), EC 2.7.4.12, 2.7.4.13, 2.7.4.9
   ADP + 2'-Deoxy-5-hydroxymethylcytidine-5'-diphosphate <=> H+ + ATP + 5-Hydroxymethyldeoxycytidylate  (cytosol)

5. ATP:UDP phosphotransferase (rxn00117_c0), EC 2.7.4.6
   ATP + UDP <=> ADP + UTP  (cytosol)
   Genes: CP000139_1_484

6. UTP phosphohydrolase (rxn00120_c0), EC 3.6.1.5
   H2O + UTP => H+ + Phosphate + UDP  (cytosol)
   Genes: CP000139_1_547

7. Uridine triphosphate pyrophosphohydrolase (rxn00463_c0), EC 3.6.1.23, 3.6.1.9
   H2O + UTP => 2 H+ + PPi + UMP  (cytosol)
   Genes: CP000139_1_1435 or CP000139_1_2524

8. FAD nucleotidohydrolase (rxn00121_c0), EC 3.6.1.23, 3.6.1.9
   H2O + FAD => 2 H+ + AMP + FMN  (cytosol)
   Genes: CP000139_1_1435 or CP000139_1_2524

9. UDP-glucose glucophosphohydrolase (rxn00212_c0), EC 3.6.1.23, 3.6.1.9
   H2O + UDP-glucose => 2 H+ + UMP + Glucose-1-phosphate  (cytosol)
   Genes: CP000139_1_1435 or CP000139_1_2524

10. ATP:GDP phosphotransferase (rxn00237_c0), EC 2.7.4.6
   ATP + GDP <=> ADP + GTP  (cytosol)
   Genes: CP000139_1_484

11. GTP phosphohydrolase (vesicle-releasing) (rxn00241_c0), EC 3.6.1.5
   H2O + GTP => H+ + Phosphate + GDP  (cytosol)
   Genes: CP000139_1_547

12. GTP diphosphohydrolase (diphosphate-forming) (rxn00301_c0), EC 3.6.1.23, 3.6.1.9
   H2O + GTP => 2 H+ + PPi + GMP  (cytosol)
   Genes: CP000139_1_1435 or CP000139_1_2524

13. 3'-phosphoadenylyl-sulfate sulfohydrolase (rxn00359_c0), EC 3.6.1.23, 3.6.1.9
   H2O + 3-phosphoadenylylsulfate => 2 H+ + Adenosine 3-5-bisphosphate + Sulfate  (cytosol)
   Genes: CP000139_1_1435 or CP000139_1_2524

14. Thiamin diphosphate phosphohydrolase (rxn00436_c0), EC 3.6.1.15
   H2O + TPP => 2 H+ + Phosphate + Thiamine phosphate  (cytosol)

15. ATP:dTMP phosphotransferase (rxn01513_c0), EC 2.7.4.12, 2.7.4.13, 2.7.4.9
   H+ + ATP + dTMP <=> ADP + dTDP  (cytosol)

16. ATP:dTDP phosphotransferase (rxn01512_c0), EC 2.7.4.6
   ATP + dTDP <=> ADP + TTP  (cytosol)
   Genes: CP000139_1_484

17. XTP pyrophosphohydrolase (rxn01962_c0), EC 3.6.1.23, 3.6.1.9
   H2O + XTP => 2 H+ + PPi + XMP  (cytosol)
   Genes: CP000139_1_1435 or CP000139_1_2524

18. Deamino-NAD+ nucleotidohydrolase (rxn02154_c0), EC 3.6.1.23, 3.6.1.9
   H2O + Deamido-NAD => 2 H+ + AMP + Nicotinate ribonucleotide  (cytosol)
   Genes: CP000139_1_1435 or CP000139_1_2524

19. Dephospho-CoA nucleotidohydrolase (rxn02176_c0), EC 3.6.1.23, 3.6.1.9
   H2O + Dephospho-CoA => 2 H+ + AMP + Phosphopantetheine  (cytosol)
   Genes: CP000139_1_1435 or CP000139_1_2524

20. Dinucleotide nucleotidohydrolase (rxn05763_c0), EC 3.6.1.23, 3.6.1.9
   H2O + Dinucleotide => 2 Mononucleotide  (cytosol)
   Genes: CP000139_1_1435 or CP000139_1_2524

21. ATP:deoxynucleoside-phosphate phosphotransferase (rxn06630_c0), EC 2.7.4.25, 2.7.4.14, 2.7.4.13
   ATP + Deoxynucleoside phosphate <=> ADP + Deoxynucleoside diphosphate  (cytosol)

22. nucleoside-triphosphatase (XTP) (rxn09012_c0), EC 3.6.1.15
   H2O + XTP => H+ + Phosphate + XDP  (cytosol)

23. inosine triphosphate pyrophosphatase (rxn11771_c0), EC 3.6.1.23, 3.6.1.9
   H2O + 6-Thioinosine-5'-triphosphate => H+ + PPi + 6-Thioinosine 5'-monophosphate  (cytosol)
   Genes: CP000139_1_1435 or CP000139_1_2524

24. ATP:nucleoside-diphosphate phosphotransferase (rxn00238_c0), EC 2.7.4.6
   ATP + NDP <=> ADP + NTP  (cytosol)
   Genes: CP000139_1_484

25. NTP phosphohydrolase (rxn01666_c0), EC 3.6.1.15
   H2O + NTP => H+ + Phosphate + NDP  (cytosol)

26. CTP phosphohydrolase (rxn00408_c0), EC 3.6.1.5
   H2O + CTP => H+ + Phosphate + CDP  (cytosol)
   Genes: CP000139_1_547

27. ATP:CDP phosphotransferase (rxn00409_c0), EC 2.7.4.6
   ATP + CDP <=> ADP + CTP  (cytosol)
   Genes: CP000139_1_484

28. 2'-Deoxycytidine diphosphate:oxidized-thioredoxin 2'-oxidoreductase (rxn06076_c0), EC 1.17.4.1
   CDP + trdrd => H2O + dCDP + trdox  (cytosol)
   Genes: CP000139_1_3128 and CP000139_1_3129

29. ATP:dCDP phosphotransferase (rxn01673_c0), EC 2.7.4.6
   ATP + dCDP <=> ADP + dCTP  (cytosol)
   Genes: CP000139_1_484

30. nucleoside triphosphate phosphohydrolase (rxn10584_c0), EC 3.6.1.15
   H2O + dCTP => H+ + Phosphate + dCDP  (cytosol)

31. 2'-Deoxyribonucleoside diphosphate:oxidized-thioredoxin 2'-oxidoreductase (rxn06641_c0), EC 1.17.4.1
   H2O + trdox + 2'-Deoxyribonucleoside diphosphate <=> trdrd + Ribonucleoside diphosphate  (cytosol)
   Genes: CP000139_1_3128 and CP000139_1_3129

32. 2'-Deoxyadenosine 5'-diphosphate:oxidized-thioredoxin 2'-oxidoreductase (rxn05231_c0), EC 1.17.4.1
   ADP + trdrd => H2O + dADP + trdox  (cytosol)
   Genes: CP000139_1_3128 and CP000139_1_3129

33. ATP:dADP phosphotransferase (rxn00839_c0), EC 2.7.4.6
   ATP + dADP <=> ADP + dATP  (cytosol)
   Genes: CP000139_1_484

34. nucleoside triphosphate phosphohydrolase (rxn10583_c0), EC 3.6.1.15
   H2O + dATP => H+ + Phosphate + dADP  (cytosol)

35. 2'-Deoxyguanosine 5'-diphosphate:oxidized-thioredoxin 2'-oxidoreductase (rxn05233_c0), EC 1.17.4.1
   GDP + trdrd => H2O + dGDP + trdox  (cytosol)
   Genes: CP000139_1_3128 and CP000139_1_3129

36. ATP:dGDP phosphotransferase (rxn01353_c0), EC 2.7.4.6
   ATP + dGDP <=> ADP + dGTP  (cytosol)
   Genes: CP000139_1_484

37. 2'-Deoxyguanosine 5'-triphosphate diphosphohydrolase (rxn01351_c0), EC 3.6.1.23, 3.6.1.9
   H2O + dGTP => 2 H+ + PPi + dGMP  (cytosol)
   Genes: CP000139_1_1435 or CP000139_1_2524

38. ATP:(d)GMP phosphotransferase (rxn01509_c0), EC 2.7.4.8
   H+ + ATP + dGMP <=> ADP + dGDP  (cytosol)
   Genes: CP000139_1_1673

39. nucleoside triphosphate phosphohydrolase (rxn09516_c0), EC 3.6.1.15
   H2O + dGTP => H+ + Phosphate + dGDP  (cytosol)

40. 2'-Deoxyuridine 5'-diphosphate:oxidized-thioredoxin 2'-oxidoreductase (rxn06075_c0), EC 1.17.4.1
   UDP + trdrd => H2O + dUDP + trdox  (cytosol)
   Genes: CP000139_1_3128 and CP000139_1_3129

41. ATP:dUMP phosphotransferase (rxn01517_c0), EC 2.7.4.12, 2.7.4.13, 2.7.4.9
   H+ + ATP + dUMP <=> ADP + dUDP  (cytosol)

42. ATP:dUDP phosphotransferase (rxn01678_c0), EC 2.7.4.6
   ATP + dUDP <=> ADP + dUTP  (cytosol)
   Genes: CP000139_1_484

43. dUTP nucleotidohydrolase (rxn01519_c0), EC 3.6.1.23, 3.6.1.9
   H2O + dUTP => 2 H+ + PPi + dUMP  (cytosol)
   Genes: CP000139_1_1435 or CP000139_1_2524

44. dUTP nucleotidohydrolase (rxn01677_c0), EC 3.6.1.15
   H2O + dUTP => H+ + Phosphate + dUDP  (cytosol)

45. ITP phosphohydrolase (rxn00513_c0), EC 3.6.1.5
   H2O + ITP => H+ + Phosphate + IDP  (cytosol)
   Genes: CP000139_1_547

46. ATP:IDP phosphotransferase (rxn00515_c0), EC 2.7.4.6
   ATP + IDP <=> ADP + ITP  (cytosol)
   Genes: CP000139_1_484

47. Inosine 5'-triphosphate pyrophosphohydrolase (rxn00514_c0), EC 3.6.1.23, 3.6.1.9
   H2O + ITP => 2 H+ + PPi + IMP  (cytosol)
   Genes: CP000139_1_1435 or CP000139_1_2524

48. ATP:dIDP phosphotransferase (rxn02517_c0), EC 2.7.4.6
   ATP + dIDP <=> ADP + dITP  (cytosol)
   Genes: CP000139_1_484

49. 2'-Deoxyinosine-5'-triphosphate pyrophosphohydrolase (rxn02518_c0), EC 3.6.1.23, 3.6.1.9
   H2O + dITP => 2 H+ + PPi + dIMP  (cytosol)
   Genes: CP000139_1_1435 or CP000139_1_2524

50. nucleoside-triphosphatase (dITP) (rxn09011_c0), EC 3.6.1.15
   H2O + dITP => H+ + Phosphate + dIDP  (cytosol)